4-oxopentanoate degradation in an organism or community that the file does not name
Subsystem of C_symbiosum (DriesClose/Validation-PaRMMoSaHN), a genome-scale metabolic model of an organism or community that the file does not name. It holds 29 reactions and 8 genes.

reaction | equation | compartment | EC | gene rule | PMID
Succinyl-CoA:acetyl-CoA C-acyltransferase | CoA + 3-Oxoadipyl-CoA -> Acetyl-CoA + Succinyl-CoA | cytosol | 2.3.1.9, 2.3.1.16 | NOEMGP_10645 or NOEMGP_14215 or NOEMGP_15040 | -
acetyl-CoA:propanoyl-CoA 2-C-acetyltransferase | Acetyl-CoA + Propionyl-CoA <-> CoA + 2-Methylacetoacetyl-CoA | cytosol | 2.3.1.9, 2.3.1.16 | NOEMGP_10645 or NOEMGP_14215 or NOEMGP_15040 | -
butanoyl-CoA:acetyl-CoA C-butanoyltransferase | Acetyl-CoA + Butyryl-CoA <-> CoA + 3-Oxohexanoyl-CoA | cytosol | 2.3.1.9, 2.3.1.16 | NOEMGP_10645 or NOEMGP_14215 or NOEMGP_15040 | -
(3R)-3-Hydroxyacyl-CoA:NADP+ oxidoreductase | H+ + NADPH + 3-Oxohexanoyl-CoA <-> NADP + (R)-Hydroxyhexanoyl-CoA | cytosol | 1.1.1.36 | NOEMGP_10575 or NOEMGP_14435 | -
Octanoyl-CoA:acetyl-CoA C-acyltransferase | Acetyl-CoA + Octanoyl-CoA <-> CoA + 3-Oxodecanoyl-CoA | cytosol | 2.3.1.9, 2.3.1.16 | NOEMGP_10645 or NOEMGP_14215 or NOEMGP_15040 | -
(3R)-3-Hydroxyacyl-CoA:NADP+ oxidoreductase | H+ + NADPH + 3-Oxodecanoyl-CoA <-> NADP + (R)-Hydroxydecanoyl-CoA | cytosol | 1.1.1.36 | NOEMGP_10575 or NOEMGP_14435 | -
myristoyl-CoA:acetylCoA C-myristoyltransferase | Acetyl-CoA + Myristoyl-CoA <-> CoA + 3-Oxopalmitoyl-CoA | cytosol | 2.3.1.9, 2.3.1.16 | NOEMGP_10645 or NOEMGP_14215 or NOEMGP_15040 | -
Decanoyl-CoA:acetyl-CoA C-acyltransferase | Acetyl-CoA + Decanoyl-CoA <-> CoA + 3-Oxododecanoyl-CoA | cytosol | 2.3.1.9, 2.3.1.16 | NOEMGP_10645 or NOEMGP_14215 or NOEMGP_15040 | -
(R)-Hydroxyacyl-CoA:NADP oxidoreductase | H+ + NADPH + 3-Oxododecanoyl-CoA <-> NADP + (R)-3-Hydroxydodecanoyl-CoA | cytosol | 1.1.1.36 | NOEMGP_10575 or NOEMGP_14435 | -
Hexanoyl-CoA:acetyl-CoA C-acyltransferase | Acetyl-CoA + Hexanoyl-CoA <-> CoA + 3-Oxooctanoyl-CoA | cytosol | 2.3.1.9, 2.3.1.16 | NOEMGP_10645 or NOEMGP_14215 or NOEMGP_15040 | -
(3R)-3-Hydroxyacyl-CoA:NADP+ oxidoreductase | H+ + NADPH + 3-Oxooctanoyl-CoA <-> NADP + (R)-Hydroxyoctanoyl-CoA | cytosol | 1.1.1.36 | NOEMGP_10575 or NOEMGP_14435 | -
rxn03796 | CoA + Benzoyl acetyl-CoA <-> H+ + Acetyl-CoA + Benzoyl-CoA | cytosol | 2.3.1.9, 2.3.1.16 | NOEMGP_10645 or NOEMGP_14215 or NOEMGP_15040 | -
Acyl-CoA:acetyl-CoA C-acyltransferase | Acetyl-CoA + Acyl-CoA <-> CoA + 3-Oxoacyl-CoA | cytosol | 2.3.1.9, 2.3.1.16 | NOEMGP_10645 or NOEMGP_14215 or NOEMGP_15040 | -
(3R)-3-Hydroxyacyl-CoA:NADP+ oxidoreductase | NADP + (R)-3-Hydroxyacyl-CoA <-> H+ + NADPH + 3-Oxoacyl-CoA | cytosol | 1.1.1.36 | NOEMGP_10575 or NOEMGP_14435 | -
Lauroyl-CoA:acetyl-CoA C-acyltransferase | Acetyl-CoA + Lauroyl-CoA <-> CoA + 3-Oxotetradecanoyl-CoA | cytosol | 2.3.1.9, 2.3.1.16 | NOEMGP_10645 or NOEMGP_14215 or NOEMGP_15040 | -
(3R)-3-Hydroxyacyl-CoA:NADP+ oxidoreductase | H+ + NADPH + 3-Oxotetradecanoyl-CoA <-> NADP + (R)-3-hydroxytetradecanoyl-coa | cytosol | 1.1.1.36 | NOEMGP_10575 or NOEMGP_14435 | -
rxn07681 | Acetyl-CoA + OPC6-CoA <-> CoA + 3-Oxo-OPC8-CoA | cytosol | 2.3.1.9, 2.3.1.16 | NOEMGP_10645 or NOEMGP_14215 or NOEMGP_15040 | -
rxn07685 | Acetyl-CoA + OPC4-CoA <-> CoA + 3-Oxo-OPC6-CoA | cytosol | 2.3.1.9, 2.3.1.16 | NOEMGP_10645 or NOEMGP_14215 or NOEMGP_15040 | -
rxn07689 | Acetyl-CoA + (+)-7-Isojasmonic acid CoA <-> CoA + 3-Oxo-OPC4-CoA | cytosol | 2.3.1.9, 2.3.1.16 | NOEMGP_10645 or NOEMGP_14215 or NOEMGP_15040 | -
rxn07727 | Acetyl-CoA + (4Z,7Z,10Z,13Z,16Z,19Z)-Docosahexaenoyl-CoA <-> CoA + (6Z,9Z,12Z,15Z,18Z,21Z)-3-Oxotetracosahexa-6,9,12,15,18,21-enoyl-CoA | cytosol | 2.3.1.9, 2.3.1.16 | NOEMGP_10645 or NOEMGP_14215 or NOEMGP_15040 | -
rxn07743 | Acetyl-CoA + (4Z,7Z,10Z,13Z,16Z)-Docosapentaenoyl-CoA <-> CoA + (6Z,9Z,12Z,15Z,18Z)-3-Oxotetracosapenta-6,9,12,15,18-enoyl-CoA | cytosol | 2.3.1.9, 2.3.1.16 | NOEMGP_10645 or NOEMGP_14215 or NOEMGP_15040 | -
7-methyl-3-oxo-6-octenoyl-CoA:acetyl-CoA C-acyltransferase | CoA + 7-Methyl-3-oxo-6-octenoyl-CoA <-> Acetyl-CoA + 5-Methylhex-4-enoyl-CoA | cytosol | 2.3.1.9, 2.3.1.16 | NOEMGP_10645 or NOEMGP_14215 or NOEMGP_15040 | -
3-methylcrotonyl-CoA:acetyl-CoA C-acyltransferase | CoA + 5-Methyl-3-oxo-4-hexenoyl-CoA <-> H+ + Acetyl-CoA + Dimethylacryloyl-CoA | cytosol | 2.3.1.9, 2.3.1.16 | NOEMGP_10645 or NOEMGP_14215 or NOEMGP_15040 | -
Butanoate:CoA ligase (AMP-forming) | ATP + CoA + Butyrate -> PPi + H+ + AMP + Butyryl-CoA | cytosol | 6.2.1.3 | - | -
acetyl-CoA C-acyltransferase, putative / 3-ketoacyl-CoA thiolase, putative | CoA + 3alpha,7alpha-Dihydroxy-5beta-24-oxocholestanoyl-CoA -> Propionyl-CoA + Chenodeoxyglycocholoyl-CoA | cytosol | 2.3.1.9, 2.3.1.16 | NOEMGP_10645 or NOEMGP_14215 or NOEMGP_15040 | -
3-ketoacyl-CoA thiolase | CoA + 3-Oxostearoyl-CoA -> H+ + Acetyl-CoA + Palmitoyl-CoA | cytosol | 2.3.1.9, 2.3.1.16 | NOEMGP_10645 or NOEMGP_14215 or NOEMGP_15040 | -
3_Hydroxybutyryl_CoA_reductase | NAD + M_3_Hydroxybutyryl_CoA <-> 2 H+ + NADH + Acetoacetyl-CoA | cytosol | 1.1.1.36 | NOEMGP_10575 or NOEMGP_14435 | -
(R)-3-Hydroxybutanoyl-CoA:NADP+ oxidoreductase | H+ + NADPH + Acetoacetyl-CoA -> NADP + (R)-3-Hydroxybutanoyl-CoA | cytosol | 1.1.1.36 | NOEMGP_10575 or NOEMGP_14435 | -
(S)-3-Hydroxybutanoyl-CoA:NADP+ oxidoreductase | 2 H+ + NADPH + Acetoacetyl-CoA -> NADP + 3-Hydroxybutanoyl-CoA | cytosol | 1.1.1.157 | NOEMGP_10575 or NOEMGP_10635 or NOEMGP_14205 or NOEMGP_14435 or NOEMGP_15045 | -

Genes: NOEMGP_10645, NOEMGP_14215, NOEMGP_15040, NOEMGP_10575, NOEMGP_14435, NOEMGP_10635, NOEMGP_14205, NOEMGP_15045